Transport, Mitochondrial in Saccharomyces cerevisiae S288C
Subsystem of Results_151012_glucose_0.25_iMM904_NADcorrected_1127_FTHFLm (tlawrence3/Tasmanian-Devil), a genome-scale metabolic model of Saccharomyces cerevisiae S288C. It holds 74 reactions and 12 genes.
The model file names no subsystems; reactions are grouped by the subsystem or pathway that their identifiers have in BiGG, VMH, KEGG or MetaCyc, so a group may be only a fragment of its pathway.

- 2 Dehydro 3 deoxy D arabino heptonate 7 phosphate [cytosol] <=> 2 Dehydro 3 deoxy D arabino heptonate 7 phosphate [mitochondrion]. 2 Dehydro 3 deoxy D arabino heptonate7 phohsphate mitochondrial transport via diffusion, no gene assigned.
- 2_Dehydropantoate [cytosol] <=> 2_Dehydropantoate [mitochondrion]. 2 Dehydropantoate mitochondrial transport, no gene assigned.
- 2_methylbutyraldehyde [cytosol] <=> 2_methylbutyraldehyde [mitochondrion]. 2 Methylbutanal transport  mitochondrial, no gene assigned.
- 2 methyl 1 butanol [cytosol] <=> 2 methyl 1 butanol [mitochondrion]. 2 methyl 1 butanol transport  mitochondrial, no gene assigned.
- 2_methylpropanal [cytosol] <=> 2_methylpropanal [mitochondrion]. 2 methylpropanal transport  mitochondrial, no gene assigned.
- 2_Oxobutanoate [cytosol] <=> 2_Oxobutanoate [mitochondrion]. 2obut transporter  mitochondrial, no gene assigned.
- 2_Oxoadipate [mitochondrion] => 2_Oxoadipate [cytosol]. 2 oxoadipate transport out of mitochondria via diffusion, no gene assigned.
- 2_phenylethanol [mitochondrion] <=> 2_phenylethanol [cytosol]. 2 phenylethanol reversible transport  mitochondrial, no gene assigned.
- 3 4 Hydroxyphenyl pyruvate [cytosol] + H [cytosol] <=> 3 4 Hydroxyphenyl pyruvate [mitochondrion] + H [mitochondrion]. 3  4 hydroxyphenyl pyruvate mitochondrial transport via proton symport, no gene assigned.
- 3 Carboxy 3 hydroxy 4 methylpentanoate [cytosol] <=> 3 Carboxy 3 hydroxy 4 methylpentanoate [mitochondrion]. 2 Isopropylmalate transport  diffusion  mitochondrial, no gene assigned.
- 3 Hexaprenyl 4 5 dihydroxybenzoate [cytosol] <=> 3 Hexaprenyl 4 5 dihydroxybenzoate [mitochondrion]. 3 Hexaprenyl 4 5 dihydroxybenzoate transport  mitochondrial, no gene assigned.
- 3_Methylbutanal [cytosol] <=> 3_Methylbutanal [mitochondrion]. 3 methylbutanal transport  mitochondrial, no gene assigned.
- 3 Methyl 2 oxobutanoate [cytosol] <=> 3 Methyl 2 oxobutanoate [mitochondrion]. 3 methyl 2 oxobutanoate transport  diffusion  mitochondrial, no gene assigned.
- S 3 Methyl 2 oxopentanoate [cytosol] <=> S 3 Methyl 2 oxopentanoate [mitochondrion]. 3 Methyl 2 oxopentanoate transport  diffusion  mitochondrial, no gene assigned.
- 3 Hexaprenyl 4 hydroxybenzoate [cytosol] <=> 3 Hexaprenyl 4 hydroxybenzoate [mitochondrion]. 3 Octaprenyl 4 hydroxybenzoate mitochondrial transport, no gene assigned.
- 4_Aminobenzoate [cytosol] <=> 4_Aminobenzoate [mitochondrion]. 4 Aminobenzoate mitochondrial transport via diffusion, no gene assigned.
- 4_Hydroxybenzoate [cytosol] <=> 4_Hydroxybenzoate [mitochondrion]. 4 Hydroxybenzoate mitochondrial transport, no gene assigned.
- Acetaldehyde [mitochondrion] <=> Acetaldehyde [cytosol]. Acetaldehyde mitochondrial diffusion, no gene assigned.
- O_Acetylcarnitine [cytosol] => O_Acetylcarnitine [mitochondrion]. O acetylcarnintine transport into mitochondria via diffusion, no gene assigned.
- Acetate [cytosol] <=> Acetate [mitochondrion]. Acetate transport  mitochondrial, no gene assigned.
- S Adenosyl L homocysteine [cytosol] <=> S Adenosyl L homocysteine [mitochondrion]. S adenosyl L homocysteine reversible transport  mitochondrial, no gene assigned.
- L_Alanine [mitochondrion] => L_Alanine [cytosol]. Alanine transport from mitochondia to cytoplasm, no gene assigned.
- L_Aspartate [cytosol] + H [cytosol] <=> L_Aspartate [mitochondrion] + H [mitochondrion]. Aspartate mitochondrial transport via proton symport, no gene assigned.
- ADP [cytosol] + ATP [mitochondrion] + H [cytosol] => ADP [mitochondrion] + ATP [cytosol] + H [mitochondrion]. ADPATP transporter  mitochondrial, encoded by AAC3 [YBR085W] or PET9 [YBL030C] or AAC1 [YMR056C].
- Citrate [cytosol] + Phosphoenolpyruvate [mitochondrion] <=> Citrate [mitochondrion] + Phosphoenolpyruvate [cytosol]. Citrate transport  mitochondrial, encoded by CTP1 [YBR291C].
- Citrate [cytosol] + L_Malate [mitochondrion] <=> Citrate [mitochondrion] + L_Malate [cytosol]. Citrate transport  mitochondrial, encoded by CTP1 [YBR291C].
- Citrate [cytosol] + Isocitrate [mitochondrion] <=> Citrate [mitochondrion] + Isocitrate [cytosol]. Citrate transport  mitochondrial, encoded by CTP1 [YBR291C].
- L_Malate [cytosol] + Phosphate [mitochondrion] <=> L_Malate [mitochondrion] + Phosphate [cytosol]. Malate transport  mitochondrial, encoded by DIC1 [YLR348C].
- CO2 [cytosol] <=> CO2 [mitochondrion]. CO2 transport  diffusion   mitochondrial, no gene assigned.
- Coenzyme_A [cytosol] => Coenzyme_A [mitochondrion]. CoA transporter  mitochondrial   irreversible, encoded by LEU5 [YHR002W].
- L_Carnitine [mitochondrion] => L_Carnitine [cytosol]. L carnitine transport out of mitochondria via diffusion, no gene assigned.
- CMP [mitochondrion] + CTP [cytosol] + 2 H [cytosol] => CMP [cytosol] + CTP [mitochondrion] + 2 H [mitochondrion]. CTPCMP antiport, encoded by RIM2 [YBR192W].
- Dihydroxyacetone_phosphate [mitochondrion] => Dihydroxyacetone_phosphate [cytosol]. Dihydroxyacetone phosphate transport  mitochondrial, no gene assigned.
- Dihydroneopterin [cytosol] <=> Dihydroneopterin [mitochondrion]. Dhnpt mitochondrial transport (EC 5.1.99.), no gene assigned.
- Dihydropteroate [cytosol] <=> Dihydropteroate [mitochondrion]. Dihydropteroate mitochondrial transport via diffusion, no gene assigned.
- H [cytosol] + D_Lactate [cytosol] <=> H [mitochondrion] + D_Lactate [mitochondrion]. D lactate transport  mitochondrial, no gene assigned.
- D_Lactate [cytosol] + Pyruvate [mitochondrion] <=> D_Lactate [mitochondrion] + Pyruvate [cytosol]. D lactatepyruvate antiport  mitochondrial, no gene assigned.
- H [cytosol] + Pyruvate [cytosol] <=> H [mitochondrion] + Pyruvate [mitochondrion]. Pyruvate mitochondrial transport via proton symport, no gene assigned.
- D Erythrose 4 phosphate [cytosol] <=> D Erythrose 4 phosphate [mitochondrion]. D erythrose 4 phosphate mtiochondrial transport via diffusion, no gene assigned.
- Ethanol [cytosol] <=> Ethanol [mitochondrion]. Ethanol transport to mitochondria  diffusion, no gene assigned.
- Fe2 [cytosol] => Fe2 [mitochondrion]. Iron  II  uptake  mitochondrial, no gene assigned.
- Formate [mitochondrion] => Formate [cytosol]. Formate mitochondrial transport, no gene assigned.
- FADH2 [mitochondrion] + Fumarate [cytosol] => FAD [mitochondrion] + Succinate [cytosol]. Fumarate reductase  cytosolicmitochondrial (EC 1.3.5.1, 1.3.99.1), encoded by FRD1 [YEL047C].
- Glycolaldehyde [cytosol] <=> Glycolaldehyde [mitochondrion]. Glycoaldehyde mitochondrial transport, no gene assigned.
- L_Glutamate [cytosol] + hydroxide_ion [mitochondrion] => L_Glutamate [mitochondrion] + hydroxide_ion [cytosol]. L glutamate transport into mitochondria via hydroxide ion antiport, no gene assigned.
- L_Glutamate [cytosol] => L_Glutamate [mitochondrion]. Glutamate transport  uniporter   mitochondrial, encoded by AGC1 [YPR021C].
- Glycerol 3 phosphate [cytosol] => Glycerol 3 phosphate [mitochondrion]. Glycerol 3 phosphate shuttle, no gene assigned.
- Glycine [cytosol] + H [cytosol] <=> Glycine [mitochondrion] + H [mitochondrion]. Glycine mitochondrial transport via proton symport, no gene assigned.
- GDP [mitochondrion] + GTP [cytosol] + H [cytosol] => GDP [cytosol] + GTP [mitochondrion] + H [mitochondrion]. GTPGDP translocase  mitochondrial  electroneutral, encoded by GGC1 [YDL198C].
- H2O [cytosol] <=> H2O [mitochondrion]. H2O transport  mitochondrial, no gene assigned.
- Hydroxymethylglutaryl_CoA [cytosol] <=> Hydroxymethylglutaryl_CoA [mitochondrion]. Hydroxymethylglutaryl CoA reversible mitochondrial transport, no gene assigned.
- Isoamyl_alcohol [cytosol] <=> Isoamyl_alcohol [mitochondrion]. Isoamyl alcohol transport  mitochondrial, no gene assigned.
- isobutyl_alcohol [cytosol] <=> isobutyl_alcohol [mitochondrion]. Isobutyl alcohol transport  mitochondrial, no gene assigned.
- Indole 3 acetaldehyde [cytosol] <=> Indole 3 acetaldehyde [mitochondrion]. Indole 3 acetaldehyde mitochondrial transport via diffusion, no gene assigned.
- L_Isoleucine [mitochondrion] => L_Isoleucine [cytosol]. Isoleucine transport from mitochondria to cytosol, no gene assigned.
- Indole 3 ethanol [cytosol] <=> Indole 3 ethanol [mitochondrion]. Tryptophol transport  mitochondrial, no gene assigned.
- Isopentenyl_diphosphate [cytosol] <=> Isopentenyl_diphosphate [mitochondrion]. Isopentenyl diphosphate transport  mitochondrial, no gene assigned.
- Ammonium [cytosol] <=> Ammonium [mitochondrion]. NH3 mitochondrial transport, no gene assigned.
- O2 [cytosol] <=> O2 [mitochondrion]. O2 transport  diffusion, no gene assigned.
- H [cytosol] + Oxaloacetate [cytosol] <=> H [mitochondrion] + Oxaloacetate [mitochondrion]. Oxaloacetate transport  mitochondrial, encoded by OAC1 [YKL120W].
- H [cytosol] + Ornithine [mitochondrion] <=> H [mitochondrion] + Ornithine [cytosol]. Ornithine mitochondrial transport via proton antiport, encoded by ORT1 [YOR130C].
- Phenylacetaldehyde [cytosol] <=> Phenylacetaldehyde [mitochondrion]. Phenylacetaldehyde transport  mitochondrial, no gene assigned.
- Pantetheine 4 phosphate [cytosol] <=> Pantetheine 4 phosphate [mitochondrion]. Panthetheine 4  phosphate reversible mitochondrial transport, no gene assigned.
- R Pantoate [cytosol] <=> R Pantoate [mitochondrion]. Pantothenate mitochondrial transport, no gene assigned.
- Adenosine 3 5 bisphosphate [cytosol] <=> Adenosine 3 5 bisphosphate [mitochondrion]. Adenosine 3  5  bisphosphate mitochondrial transport, no gene assigned.
- Phosphatidate yeast specific [cytosol] <=> Phosphatidate yeast specific [mitochondrion]. Phosphatidate reversible transport  mitochondrial  yeast specific, no gene assigned.
- all trans Pentaprenyl diphosphate [cytosol] <=> all trans Pentaprenyl diphosphate [mitochondrion]. All trans Pentaprenyl diphosphate transport  mitochondrial, no gene assigned.
- phosphatidylethanolamine yeast specific [cytosol] <=> phosphatidylethanolamine yeast specific [mitochondrion]. Phosphatidylethanolamine mitochondrial transport  yeast specific, no gene assigned.
- L_Proline [cytosol] <=> L_Proline [mitochondrion]. L proline transport  mitochondrial, no gene assigned.
- phosphatidylserine yeast specific [cytosol] <=> phosphatidylserine yeast specific [mitochondrion]. Phosphatidylserine mitochondrial  transport  yeast specific, no gene assigned.
- H [cytosol] + L_Serine [cytosol] <=> H [mitochondrion] + L_Serine [mitochondrion]. Serine mitochondrial transport via proton symport, no gene assigned.
- H [cytosol] + L_Threonine [cytosol] <=> H [mitochondrion] + L_Threonine [mitochondrion]. Threonine mitochondrial transport via proton symport, no gene assigned.
- H [cytosol] + L_Tyrosine [cytosol] <=> H [mitochondrion] + L_Tyrosine [mitochondrion]. Tyrosine mitochondrial transport via proton symport, no gene assigned.
- H [cytosol] + L_Valine [cytosol] <=> H [mitochondrion] + L_Valine [mitochondrion]. Valine reversible mitochondrial transport via proton symport, no gene assigned.